One subsystem of The Consensus Genome-Scale Metabolic Model of Yeast (rpazuki/Organisms-Of-Interest), a genome-scale metabolic model of an organism or community that the file does not name: 115 reactions and 23 genes.

reaction | equation | compartment | EC | gene rule | PMID
acyl-CoA:sterol acyltransferase (oleoyl-CoA:episterol), ER membrane | oleoyl-CoA + episterol ⇌ CoA + episteryl oleate | endoplasmic reticulum membrane | 2.3.1.26 | YNR019W | 10672016
acyl-CoA:sterol acyltransferase (oleoyl-CoA:ergosterol), ER membrane | oleoyl-CoA + ergosterol ⇌ CoA + ergosteryl oleate | endoplasmic reticulum membrane | 2.3.1.26 | YNR019W | 10672016
acyl-CoA:sterol acyltransferase (oleoyl-CoA:fecosterol), ER membrane | oleoyl-CoA + fecosterol ⇌ CoA + fecosteryl oleate | endoplasmic reticulum membrane | 2.3.1.26 | YNR019W | 10672016
acyl-CoA:sterol acyltransferase (oleoyl-CoA:lanosterol), ER membrane | oleoyl-CoA + lanosterol ⇌ CoA + lanosteryl oleate | endoplasmic reticulum membrane | 2.3.1.26 | YNR019W | 10672016
acyl-CoA:sterol acyltransferase (oleoyl-CoA:zymosterol), ER membrane | oleoyl-CoA + zymosterol ⇌ CoA + zymosteryl oleate | endoplasmic reticulum membrane | 2.3.1.26 | YNR019W | 10672016
acyl-CoA:sterol acyltransferase (palmitoleoyl-CoA:episterol), ER membrane | palmitoleoyl-CoA(4-) + episterol ⇌ CoA + episteryl palmitoleate | endoplasmic reticulum membrane | 2.3.1.26 | YNR019W | 10672016
acyl-CoA:sterol acyltransferase (palmitoleoyl-CoA:ergosterol), ER membrane | palmitoleoyl-CoA(4-) + ergosterol ⇌ CoA + ergosteryl palmitoleate | endoplasmic reticulum membrane | 2.3.1.26 | YNR019W | 10672016
acyl-CoA:sterol acyltransferase (palmitoleoyl-CoA:fecosterol), ER membrane | palmitoleoyl-CoA(4-) + fecosterol ⇌ CoA + fecosteryl palmitoleate | endoplasmic reticulum membrane | 2.3.1.26 | YNR019W | 10672016
acyl-CoA:sterol acyltransferase (palmitoleoyl-CoA:lanosterol), ER membrane | palmitoleoyl-CoA(4-) + lanosterol ⇌ CoA + lanosteryl palmitoleate | endoplasmic reticulum membrane | 2.3.1.26 | YNR019W | 10672016
acyl-CoA:sterol acyltransferase (palmitoleoyl-CoA:zymosterol), ER membrane | palmitoleoyl-CoA(4-) + zymosterol ⇌ CoA + zymosteryl palmitoleate | endoplasmic reticulum membrane | 2.3.1.26 | YNR019W | 10672016
C-s24 sterol reductase | ergosta-5,7,22,24(28)-tetraen-3beta-ol + H+ + NADPH → ergosterol + NADP(+) | endoplasmic reticulum | 1.3.1.71 | YGL012W | -
lanosterol synthase | (S)-2,3-epoxysqualene → lanosterol | cytoplasm | 5.4.99.7 | YHR072W | -
cytochrome P450 lanosterol 14-alpha-demethylase (NADP) | 2 H+ + lanosterol + 3 NADPH + 3 oxygen → 4,4-dimethyl-5alpha-cholesta-8,14,24-trien-3beta-ol + formate + 4 H2O + 3 NADP(+) | cytoplasm | 1.14.13.70, 1.6.2.4 | (YHR007C and YHR042W) or (YHR007C and YHR042W) or (YHR007C and YHR042W) | 10622712
C-14 sterol reductase | 4,4-dimethyl-5alpha-cholesta-8,14,24-trien-3beta-ol + H+ + NADPH → 14-demethyllanosterol + NADP(+) | cytoplasm | 1.3.1.70 | YNL280C or YNL280C | -
C-4 sterol methyl oxidase (4,4-dimethylzymosterol) | 14-demethyllanosterol + 3 H+ + 3 NADPH + 3 oxygen → 4beta-methylzymosterol-4alpha-carboxylic acid + 4 H2O + 3 NADP(+) | cytoplasm | 1.14.13.72 | YGR060W | -
C-3 sterol dehydrogenase (4-methylzymosterol) | 4beta-methylzymosterol-4alpha-carboxylic acid + NAD → 3-dehydro-4-methylzymosterol + CO2 + H+ + NADH | cytoplasm | 1.1.1.170 | YGL001C | -
C-3 sterol keto reductase (4-methylzymosterol) | 3-dehydro-4-methylzymosterol + H+ + NADPH → 4alpha-methylzymosterol + NADP(+) | cytoplasm | 1.1.1.270 | YLR100W | -
C-4 methyl sterol oxidase | 4alpha-methylzymosterol + H+ + NADPH + oxygen → H2O + NADP(+) + zymosterol intermediate 1a | cytoplasm | 1.14.13.72 | YGR060W | -
C-3 sterol dehydrogenase | NADP(+) + zymosterol intermediate 1c → CO2 + H+ + NADPH + zymosterol intermediate 2 | cytoplasm | 1.1.1.170 | YGL001C | 22194828
C-3 sterol keto reductase (zymosterol) | H+ + NADPH + zymosterol intermediate 2 → NADP(+) + zymosterol | cytoplasm | 1.1.1.270 | YLR100W | -
S-adenosyl-methionine delta-24-sterol-c-methyltransferase | S-adenosyl-L-methionine + zymosterol → fecosterol + H+ + S-adenosyl-L-homocysteine | cytoplasm | 2.1.1.41 | YML008C | -
C-8 sterol isomerase | fecosterol → episterol | cytoplasm | 5.-.-.- | YMR202W | -
C-5 sterol desaturase | episterol + H+ + NADPH + oxygen → ergosta-5,7,24(28)-trien-3beta-ol + 2 H2O + NADP(+) | cytoplasm | 1.14.19.20 | YLR056W | -
C-22 sterol desaturase (NADP) | ergosta-5,7,24(28)-trien-3beta-ol + H+ + NADPH + oxygen → ergosta-5,7,22,24(28)-tetraen-3beta-ol + 2 H2O + NADP(+) | cytoplasm | 1.14.19.41 | YMR015C or YMR015C | -
C-4 methyl sterol oxidase | H+ + NADPH + oxygen + zymosterol intermediate 1a → 2 H2O + NADP(+) + zymosterol intermediate 1b | cytoplasm | 1.14.13.72 | YGR060W | -
C-4 methyl sterol oxidase | H+ + NADPH + oxygen + zymosterol intermediate 1b → H2O + NADP(+) + zymosterol intermediate 1c | cytoplasm | 1.14.13.72 | YGR060W | 22194828
squalene epoxidase (NAD) | H+ + NADH + oxygen + squalene → (S)-2,3-epoxysqualene + H2O + NAD | endoplasmic reticulum | 1.14.14.17 | YGR175C | 10622712
squalene epoxidase (NADP) | H+ + NADPH + oxygen + squalene → (S)-2,3-epoxysqualene + H2O + NADP(+) | endoplasmic reticulum | 1.14.14.17 | YGR175C | 10622712
squalene synthase | 2 farnesyl diphosphate + H+ + NADPH → 2 diphosphate + NADP(+) + squalene | cytoplasm | 2.5.1.21 | YHR190W | -
1-acyl-sn-glycerol-3-phosphate acyltransferase (1-16:0, 2-18:1), lipid particle | oleoyl-CoA + 1-acyl-sn-glycerol 3-phosphate (16:0) → CoA + phosphatidate (1-16:0, 2-18:1) | lipid particle | 2.3.1.51, 3.1.1.3 | YDL052C or YKR089C | 22345606
1-acyl-sn-glycerol-3-phosphate acyltransferase (1-16:1, 2-18:1), lipid particle | oleoyl-CoA + 1-acyl-sn-glycerol 3-phosphate (16:1) → CoA + phosphatidate (1-16:1, 2-18:1) | lipid particle | 2.3.1.51, 3.1.1.3 | YDL052C or YKR089C | 22345606
1-acyl-sn-glycerol-3-phosphate acyltransferase (1-18:0, 2-18:1), lipid particle | oleoyl-CoA + 1-acyl-sn-glycerol 3-phosphate (18:0) → CoA + phosphatidate (1-18:0, 2-18:1) | lipid particle | 2.3.1.51, 3.1.1.3 | YDL052C or YKR089C | 22345606
1-acyl-sn-glycerol-3-phosphate acyltransferase (1-18:1, 2-18:1), lipid particle | oleoyl-CoA + 1-acyl-sn-glycerol 3-phosphate (18:1) → CoA + phosphatidate (1-18:1, 2-18:1) | lipid particle | 2.3.1.51, 3.1.1.3 | YDL052C or YKR089C | 22345606
diacylglycerol acyltransferase (1-16:0, 2-16:1, 3-16:0), ER membrane | palmitoyl-CoA + diglyceride (1-16:0, 2-16:1) → CoA + triglyceride (1-16:0, 2-16:1, 3-16:0) | endoplasmic reticulum membrane | 2.3.1.20, 2.3.1.22, 2.3.1.26 | YNR019W or YOR245C | 22345606
diacylglycerol acyltransferase (1-16:0, 2-18:1, 3-16:0), ER membrane | palmitoyl-CoA + diglyceride (1-16:0, 2-18:1) → CoA + triglyceride (1-16:0, 2-18:1, 3-16:0) | endoplasmic reticulum membrane | 2.3.1.20, 2.3.1.22, 2.3.1.26 | YNR019W or YOR245C | 22345606
diacylglycerol acyltransferase (1-16:1, 2-16:1, 3-16:0), ER membrane | palmitoyl-CoA + diglyceride (1-16:1, 2-16:1) → CoA + triglyceride (1-16:1, 2-16:1, 3-16:0) | endoplasmic reticulum membrane | 2.3.1.20, 2.3.1.22, 2.3.1.26 | YNR019W or YOR245C | 22345606
diacylglycerol acyltransferase (1-16:1, 2-18:1, 3-16:0), ER membrane | palmitoyl-CoA + diglyceride (1-16:1, 2-18:1) → CoA + triglyceride (1-16:1, 2-18:1, 3-16:0) | endoplasmic reticulum membrane | 2.3.1.20, 2.3.1.22, 2.3.1.26 | YNR019W or YOR245C | 22345606
diacylglycerol acyltransferase (1-18:0, 2-16:1, 3-16:0), ER membrane | palmitoyl-CoA + diglyceride (1-18:0, 2-16:1) → CoA + triglyceride (1-18:0, 2-16:1, 3-16:0) | endoplasmic reticulum membrane | 2.3.1.20, 2.3.1.22, 2.3.1.26 | YNR019W or YOR245C | 22345606
diacylglycerol acyltransferase (1-18:0, 2-18:1, 3-16:0), ER membrane | palmitoyl-CoA + diglyceride (1-18:0, 2-18:1) → CoA + triglyceride (1-18:0, 2-18:1, 3-16:0) | endoplasmic reticulum membrane | 2.3.1.20, 2.3.1.22, 2.3.1.26 | YNR019W or YOR245C | 22345606
diacylglycerol acyltransferase (1-18:1, 2-16:1, 3-16:0), ER membrane | palmitoyl-CoA + diglyceride (1-18:1, 2-16:1) → CoA + triglyceride (1-18:1, 2-16:1, 3-16:0) | endoplasmic reticulum membrane | 2.3.1.20, 2.3.1.22, 2.3.1.26 | YNR019W or YOR245C | 22345606
diacylglycerol acyltransferase (1-18:1, 2-18:1, 3-16:0), ER membrane | palmitoyl-CoA + diglyceride (1-18:1, 2-18:1) → CoA + triglyceride (1-18:1, 2-18:1, 3-16:0) | endoplasmic reticulum membrane | 2.3.1.20, 2.3.1.22, 2.3.1.26 | YNR019W or YOR245C | 22345606
diacylglycerol acyltransferase (1-16:0, 2-16:1, 3-16:1), ER membrane | palmitoleoyl-CoA(4-) + diglyceride (1-16:0, 2-16:1) → CoA + triglyceride (1-16:0, 2-16:1, 3-16:1) | endoplasmic reticulum membrane | 2.3.1.20, 2.3.1.22, 2.3.1.26 | YNR019W or YOR245C | 22345606
diacylglycerol acyltransferase (1-16:0, 2-18:1, 3-16:1), ER membrane | palmitoleoyl-CoA(4-) + diglyceride (1-16:0, 2-18:1) → CoA + triglyceride (1-16:0, 2-18:1, 3-16:1) | endoplasmic reticulum membrane | 2.3.1.20, 2.3.1.22, 2.3.1.26 | YNR019W or YOR245C | 22345606
diacylglycerol acyltransferase (1-16:1, 2-16:1, 3-16:1), ER membrane | palmitoleoyl-CoA(4-) + diglyceride (1-16:1, 2-16:1) → CoA + triglyceride (1-16:1, 2-16:1, 3-16:1) | endoplasmic reticulum membrane | 2.3.1.20, 2.3.1.22, 2.3.1.26 | YNR019W or YOR245C | 22345606
diacylglycerol acyltransferase (1-16:1, 2-18:1, 3-16:1), ER membrane | palmitoleoyl-CoA(4-) + diglyceride (1-16:1, 2-18:1) → CoA + triglyceride (1-16:1, 2-18:1, 3-16:1) | endoplasmic reticulum membrane | 2.3.1.20, 2.3.1.22, 2.3.1.26 | YNR019W or YOR245C | 22345606
diacylglycerol acyltransferase (1-18:0, 2-16:1, 3-16:1), ER membrane | palmitoleoyl-CoA(4-) + diglyceride (1-18:0, 2-16:1) → CoA + triglyceride (1-18:0, 2-16:1, 3-16:1) | endoplasmic reticulum membrane | 2.3.1.20, 2.3.1.22, 2.3.1.26 | YNR019W or YOR245C | 22345606
diacylglycerol acyltransferase (1-18:0, 2-18:1, 3-16:1), ER membrane | palmitoleoyl-CoA(4-) + diglyceride (1-18:0, 2-18:1) → CoA + triglyceride (1-18:0, 2-18:1, 3-16:1) | endoplasmic reticulum membrane | 2.3.1.20, 2.3.1.22, 2.3.1.26 | YNR019W or YOR245C | 22345606
diacylglycerol acyltransferase (1-18:1, 2-16:1, 3-16:1), ER membrane | palmitoleoyl-CoA(4-) + diglyceride (1-18:1, 2-16:1) → CoA + triglyceride (1-18:1, 2-16:1, 3-16:1) | endoplasmic reticulum membrane | 2.3.1.20, 2.3.1.22, 2.3.1.26 | YNR019W or YOR245C | 22345606
diacylglycerol acyltransferase (1-18:1, 2-18:1, 3-16:1), ER membrane | palmitoleoyl-CoA(4-) + diglyceride (1-18:1, 2-18:1) → CoA + triglyceride (1-18:1, 2-18:1, 3-16:1) | endoplasmic reticulum membrane | 2.3.1.20, 2.3.1.22, 2.3.1.26 | YNR019W or YOR245C | 22345606
diacylglycerol acyltransferase (1-16:0, 2-16:1, 3-18:0), ER membrane | stearoyl-CoA + diglyceride (1-16:0, 2-16:1) → CoA + triglyceride (1-16:0, 2-16:1, 3-18:0) | endoplasmic reticulum membrane | 2.3.1.20, 2.3.1.22, 2.3.1.26 | YNR019W or YOR245C | 22345606
diacylglycerol acyltransferase (1-16:0, 2-18:1, 3-18:0), ER membrane | stearoyl-CoA + diglyceride (1-16:0, 2-18:1) → CoA + triglyceride (1-16:0, 2-18:1, 3-18:0) | endoplasmic reticulum membrane | 2.3.1.20, 2.3.1.22, 2.3.1.26 | YNR019W or YOR245C | 22345606
diacylglycerol acyltransferase (1-16:1, 2-16:1, 3-18:0), ER membrane | stearoyl-CoA + diglyceride (1-16:1, 2-16:1) → CoA + triglyceride (1-16:1, 2-16:1, 3-18:0) | endoplasmic reticulum membrane | 2.3.1.20, 2.3.1.22, 2.3.1.26 | YNR019W or YOR245C | 22345606
diacylglycerol acyltransferase (1-16:1, 2-18:1, 3-18:0), ER membrane | stearoyl-CoA + diglyceride (1-16:1, 2-18:1) → CoA + triglyceride (1-16:1, 2-18:1, 3-18:0) | endoplasmic reticulum membrane | 2.3.1.20, 2.3.1.22, 2.3.1.26 | YNR019W or YOR245C | 22345606
diacylglycerol acyltransferase (1-18:0, 2-16:1, 3-18:0), ER membrane | stearoyl-CoA + diglyceride (1-18:0, 2-16:1) → CoA + triglyceride (1-18:0, 2-16:1, 3-18:0) | endoplasmic reticulum membrane | 2.3.1.20, 2.3.1.22, 2.3.1.26 | YNR019W or YOR245C | 22345606
diacylglycerol acyltransferase (1-18:0, 2-18:1, 3-18:0), ER membrane | stearoyl-CoA + diglyceride (1-18:0, 2-18:1) → CoA + triglyceride (1-18:0, 2-18:1, 3-18:0) | endoplasmic reticulum membrane | 2.3.1.20, 2.3.1.22, 2.3.1.26 | YNR019W or YOR245C | 22345606
diacylglycerol acyltransferase (1-18:1, 2-16:1, 3-18:0), ER membrane | stearoyl-CoA + diglyceride (1-18:1, 2-16:1) → CoA + triglyceride (1-18:1, 2-16:1, 3-18:0) | endoplasmic reticulum membrane | 2.3.1.20, 2.3.1.22, 2.3.1.26 | YNR019W or YOR245C | 22345606
diacylglycerol acyltransferase (1-18:1, 2-18:1, 3-18:0), ER membrane | stearoyl-CoA + diglyceride (1-18:1, 2-18:1) → CoA + triglyceride (1-18:1, 2-18:1, 3-18:0) | endoplasmic reticulum membrane | 2.3.1.20, 2.3.1.22, 2.3.1.26 | YNR019W or YOR245C | 22345606
diacylglycerol acyltransferase (1-16:0, 2-16:1, 3-18:1), ER membrane | oleoyl-CoA + diglyceride (1-16:0, 2-16:1) → CoA + triglyceride (1-16:0, 2-16:1, 3-18:1) | endoplasmic reticulum membrane | 2.3.1.20, 2.3.1.22, 2.3.1.26 | YNR019W or YOR245C | 22345606
diacylglycerol acyltransferase (1-16:0, 2-18:1, 3-18:1), ER membrane | oleoyl-CoA + diglyceride (1-16:0, 2-18:1) → CoA + triglyceride (1-16:0, 2-18:1, 3-18:1) | endoplasmic reticulum membrane | 2.3.1.20, 2.3.1.22, 2.3.1.26 | YNR019W or YOR245C | 22345606
diacylglycerol acyltransferase (1-16:1, 2-16:1, 3-18:1), ER membrane | oleoyl-CoA + diglyceride (1-16:1, 2-16:1) → CoA + triglyceride (1-16:1, 2-16:1, 3-18:1) | endoplasmic reticulum membrane | 2.3.1.20, 2.3.1.22, 2.3.1.26 | YNR019W or YOR245C | 22345606
diacylglycerol acyltransferase (1-16:1, 2-18:1, 3-18:1), ER membrane | oleoyl-CoA + diglyceride (1-16:1, 2-18:1) → CoA + triglyceride (1-16:1, 2-18:1, 3-18:1) | endoplasmic reticulum membrane | 2.3.1.20, 2.3.1.22, 2.3.1.26 | YNR019W or YOR245C | 22345606
diacylglycerol acyltransferase (1-18:0, 2-16:1, 3-18:1), ER membrane | oleoyl-CoA + diglyceride (1-18:0, 2-16:1) → CoA + triglyceride (1-18:0, 2-16:1, 3-18:1) | endoplasmic reticulum membrane | 2.3.1.20, 2.3.1.22, 2.3.1.26 | YNR019W or YOR245C | 22345606
diacylglycerol acyltransferase (1-18:0, 2-18:1, 3-18:1), ER membrane | oleoyl-CoA + diglyceride (1-18:0, 2-18:1) → CoA + triglyceride (1-18:0, 2-18:1, 3-18:1) | endoplasmic reticulum membrane | 2.3.1.20, 2.3.1.22, 2.3.1.26 | YNR019W or YOR245C | 22345606
diacylglycerol acyltransferase (1-18:1, 2-16:1, 3-18:1), ER membrane | oleoyl-CoA + diglyceride (1-18:1, 2-16:1) → CoA + triglyceride (1-18:1, 2-16:1, 3-18:1) | endoplasmic reticulum membrane | 2.3.1.20, 2.3.1.22, 2.3.1.26 | YNR019W or YOR245C | 22345606
diacylglycerol acyltransferase (1-18:1, 2-18:1, 3-18:1), ER membrane | oleoyl-CoA + diglyceride (1-18:1, 2-18:1) → CoA + triglyceride (1-18:1, 2-18:1, 3-18:1) | endoplasmic reticulum membrane | 2.3.1.20, 2.3.1.22, 2.3.1.26 | YNR019W or YOR245C | 22345606
ergosteryl ester hydrolase (16:1), lipid particle | ergosteryl palmitoleate + H2O → ergosterol + H+ + palmitoleate | lipid particle | 3.1.1.13 | YKL140W or YLL012W | 16835446, 14640980
ergosteryl ester hydrolase (18:1), lipid particle | H2O + ergosteryl oleate → ergosterol + H+ + oleate | lipid particle | 3.1.1.13 | YKL140W or YLL012W | 16835446, 14640980
TAG lipase (1-16:0, 2-16:1, 3-16:0), lipid particle | triglyceride (1-16:0, 2-16:1, 3-16:0) + H2O → H+ + palmitate + diglyceride (1-16:0, 2-16:1) | lipid particle | 3.1.1.-, 3.1.1.3 | YBR204C or YKR089C or YMR313C or YCR068W | 22345606
TAG lipase (1-16:0, 2-16:1, 3-16:1), lipid particle | triglyceride (1-16:0, 2-16:1, 3-16:1) + H2O → H+ + palmitoleate + diglyceride (1-16:0, 2-16:1) | lipid particle | 3.1.1.-, 3.1.1.3 | YBR204C or YKR089C or YMR313C | 22345606
TAG lipase (1-16:0, 2-16:1, 3-18:0), lipid particle | triglyceride (1-16:0, 2-16:1, 3-18:0) + H2O → H+ + stearate + diglyceride (1-16:0, 2-16:1) | lipid particle | 3.1.1.-, 3.1.1.3 | YBR204C or YKR089C or YMR313C | 22345606
TAG lipase (1-16:0, 2-16:1, 3-18:1), lipid particle | triglyceride (1-16:0, 2-16:1, 3-18:1) + H2O → H+ + oleate + diglyceride (1-16:0, 2-16:1) | lipid particle | 3.1.1.-, 3.1.1.3 | YBR204C or YKR089C or YMR313C | 22345606
TAG lipase (1-16:1, 2-16:1, 3-16:0), lipid particle | triglyceride (1-16:1, 2-16:1, 3-16:0) + H2O → H+ + palmitate + diglyceride (1-16:1, 2-16:1) | lipid particle | 3.1.1.-, 3.1.1.3 | YBR204C or YKR089C or YMR313C | 22345606
TAG lipase (1-16:1, 2-16:1, 3-16:1), lipid particle | triglyceride (1-16:1, 2-16:1, 3-16:1) + H2O → H+ + palmitoleate + diglyceride (1-16:1, 2-16:1) | lipid particle | 3.1.1.-, 3.1.1.3 | YBR204C or YKR089C or YMR313C | 22345606
TAG lipase (1-16:1, 2-16:1, 3-18:0), lipid particle | triglyceride (1-16:1, 2-16:1, 3-18:0) + H2O → H+ + stearate + diglyceride (1-16:1, 2-16:1) | lipid particle | 3.1.1.-, 3.1.1.3 | YBR204C or YKR089C or YMR313C | 22345606
TAG lipase (1-16:1, 2-16:1, 3-18:1), lipid particle | triglyceride (1-16:1, 2-16:1, 3-18:1) + H2O → H+ + oleate + diglyceride (1-16:1, 2-16:1) | lipid particle | 3.1.1.-, 3.1.1.3 | YBR204C or YKR089C or YMR313C | 22345606
TAG lipase (1-18:0, 2-16:1, 3-16:0), lipid particle | triglyceride (1-18:0, 2-16:1, 3-16:0) + H2O → H+ + palmitate + diglyceride (1-18:0, 2-16:1) | lipid particle | 3.1.1.-, 3.1.1.3 | YBR204C or YKR089C or YMR313C | 22345606
TAG lipase (1-18:0, 2-16:1, 3-16:1), lipid particle | triglyceride (1-18:0, 2-16:1, 3-16:1) + H2O → H+ + palmitoleate + diglyceride (1-18:0, 2-16:1) | lipid particle | 3.1.1.-, 3.1.1.3 | YBR204C or YKR089C or YMR313C | 22345606
TAG lipase (1-18:0, 2-16:1, 3-18:0), lipid particle | triglyceride (1-18:0, 2-16:1, 3-18:0) + H2O → H+ + stearate + diglyceride (1-18:0, 2-16:1) | lipid particle | 3.1.1.-, 3.1.1.3 | YBR204C or YKR089C or YMR313C | 22345606
TAG lipase (1-18:0, 2-16:1, 3-18:1), lipid particle | triglyceride (1-18:0, 2-16:1, 3-18:1) + H2O → H+ + oleate + diglyceride (1-18:0, 2-16:1) | lipid particle | 3.1.1.-, 3.1.1.3 | YBR204C or YKR089C or YMR313C | 22345606
TAG lipase (1-18:1, 2-16:1, 3-16:0), lipid particle | triglyceride (1-18:1, 2-16:1, 3-16:0) + H2O → H+ + palmitate + diglyceride (1-18:1, 2-16:1) | lipid particle | 3.1.1.-, 3.1.1.3 | YBR204C or YKR089C or YMR313C | 22345606
TAG lipase (1-18:1, 2-16:1, 3-16:1), lipid particle | triglyceride (1-18:1, 2-16:1, 3-16:1) + H2O → H+ + palmitoleate + diglyceride (1-18:1, 2-16:1) | lipid particle | 3.1.1.-, 3.1.1.3 | YBR204C or YKR089C or YMR313C | 22345606
TAG lipase (1-18:1, 2-16:1, 3-18:0), lipid particle | triglyceride (1-18:1, 2-16:1, 3-18:0) + H2O → H+ + stearate + diglyceride (1-18:1, 2-16:1) | lipid particle | 3.1.1.-, 3.1.1.3 | YBR204C or YKR089C or YMR313C | 22345606
TAG lipase (1-18:1, 2-16:1, 3-18:1), lipid particle | triglyceride (1-18:1, 2-16:1, 3-18:1) + H2O → H+ + oleate + diglyceride (1-18:1, 2-16:1) | lipid particle | 3.1.1.-, 3.1.1.3 | YBR204C or YKR089C or YMR313C | 22345606
TAG lipase (1-16:0, 2-18:1, 3-16:0), lipid particle | triglyceride (1-16:0, 2-18:1, 3-16:0) + H2O → H+ + palmitate + diglyceride (1-16:0, 2-18:1) | lipid particle | 3.1.1.-, 3.1.1.3 | YBR204C or YKR089C or YMR313C | 22345606
TAG lipase (1-16:0, 2-18:1, 3-16:1), lipid particle | triglyceride (1-16:0, 2-18:1, 3-16:1) + H2O → H+ + palmitoleate + diglyceride (1-16:0, 2-18:1) | lipid particle | 3.1.1.-, 3.1.1.3 | YBR204C or YKR089C or YMR313C | 22345606
TAG lipase (1-16:0, 2-18:1, 3-18:0), lipid particle | triglyceride (1-16:0, 2-18:1, 3-18:0) + H2O → H+ + stearate + diglyceride (1-16:0, 2-18:1) | lipid particle | 3.1.1.-, 3.1.1.3 | YBR204C or YKR089C or YMR313C | 22345606
TAG lipase (1-16:0, 2-18:1, 3-18:1), lipid particle | triglyceride (1-16:0, 2-18:1, 3-18:1) + H2O → H+ + oleate + diglyceride (1-16:0, 2-18:1) | lipid particle | 3.1.1.-, 3.1.1.3 | YBR204C or YKR089C or YMR313C | 22345606
TAG lipase (1-16:1, 2-18:1, 3-16:0), lipid particle | triglyceride (1-16:1, 2-18:1, 3-16:0) + H2O → H+ + palmitate + diglyceride (1-16:1, 2-18:1) | lipid particle | 3.1.1.-, 3.1.1.3 | YBR204C or YKR089C or YMR313C | 22345606
TAG lipase (1-16:1, 2-18:1, 3-16:1), lipid particle | triglyceride (1-16:1, 2-18:1, 3-16:1) + H2O → H+ + palmitoleate + diglyceride (1-16:1, 2-18:1) | lipid particle | 3.1.1.-, 3.1.1.3 | YBR204C or YKR089C or YMR313C | 22345606
TAG lipase (1-16:1, 2-18:1, 3-18:0), lipid particle | triglyceride (1-16:1, 2-18:1, 3-18:0) + H2O → H+ + stearate + diglyceride (1-16:1, 2-18:1) | lipid particle | 3.1.1.-, 3.1.1.3 | YBR204C or YKR089C or YMR313C | 22345606
TAG lipase (1-16:1, 2-18:1, 3-18:1), lipid particle | triglyceride (1-16:1, 2-18:1, 3-18:1) + H2O → H+ + oleate + diglyceride (1-16:1, 2-18:1) | lipid particle | 3.1.1.-, 3.1.1.3 | YBR204C or YKR089C or YMR313C | 22345606
TAG lipase (1-18:0, 2-18:1, 3-16:0), lipid particle | triglyceride (1-18:0, 2-18:1, 3-16:0) + H2O → H+ + palmitate + diglyceride (1-18:0, 2-18:1) | lipid particle | 3.1.1.-, 3.1.1.3 | YBR204C or YKR089C or YMR313C | 22345606
TAG lipase (1-18:0, 2-18:1, 3-16:1), lipid particle | triglyceride (1-18:0, 2-18:1, 3-16:1) + H2O → H+ + palmitoleate + diglyceride (1-18:0, 2-18:1) | lipid particle | 3.1.1.-, 3.1.1.3 | YBR204C or YKR089C or YMR313C | 22345606
TAG lipase (1-18:0, 2-18:1, 3-18:0), lipid particle | triglyceride (1-18:0, 2-18:1, 3-18:0) + H2O → H+ + stearate + diglyceride (1-18:0, 2-18:1) | lipid particle | 3.1.1.-, 3.1.1.3 | YBR204C or YKR089C or YMR313C | 22345606
TAG lipase (1-18:0, 2-18:1, 3-18:1), lipid particle | triglyceride (1-18:0, 2-18:1, 3-18:1) + H2O → H+ + oleate + diglyceride (1-18:0, 2-18:1) | lipid particle | 3.1.1.-, 3.1.1.3 | YBR204C or YKR089C or YMR313C | 22345606
TAG lipase (1-18:1, 2-18:1, 3-16:0), lipid particle | triglyceride (1-18:1, 2-18:1, 3-16:0) + H2O → H+ + palmitate + diglyceride (1-18:1, 2-18:1) | lipid particle | 3.1.1.-, 3.1.1.3 | YBR204C or YKR089C or YMR313C | 22345606
TAG lipase (1-18:1, 2-18:1, 3-16:1), lipid particle | triglyceride (1-18:1, 2-18:1, 3-16:1) + H2O → H+ + palmitoleate + diglyceride (1-18:1, 2-18:1) | lipid particle | 3.1.1.-, 3.1.1.3 | YBR204C or YKR089C or YMR313C | 22345606
TAG lipase (1-18:1, 2-18:1, 3-18:0), lipid particle | triglyceride (1-18:1, 2-18:1, 3-18:0) + H2O → H+ + stearate + diglyceride (1-18:1, 2-18:1) | lipid particle | 3.1.1.-, 3.1.1.3 | YBR204C or YKR089C or YMR313C | 22345606
TAG lipase (1-18:1, 2-18:1, 3-18:1), lipid particle | triglyceride (1-18:1, 2-18:1, 3-18:1) + H2O → H+ + oleate + diglyceride (1-18:1, 2-18:1) | lipid particle | 3.1.1.-, 3.1.1.3 | YBR204C or YKR089C or YMR313C | 22345606
PC phospholipase A2 (1-16:0, 2-16:1), lipid particle | H2O + phosphatidylcholine (1-16:0, 2-16:1) → H+ + palmitoleate + 1-acylglycerophosphocholine (16:0) | lipid particle | 3.1.1.3 | YKR089C | 22345606
PC phospholipase A2 (1-16:1, 2-16:1), lipid particle | H2O + phosphatidylcholine (1-16:1, 2-16:1) → H+ + palmitoleate + 1-acylglycerophosphocholine (16:1) | lipid particle | 3.1.1.3 | YKR089C | 22345606
PC phospholipase A2 (1-18:0, 2-16:1), lipid particle | H2O + phosphatidylcholine (1-18:0, 2-16:1) → H+ + palmitoleate + 1-acylglycerophosphocholine (18:0) | lipid particle | 3.1.1.3 | YKR089C | 22345606
PC phospholipase A2 (1-18:1, 2-16:1), lipid particle | H2O + phosphatidylcholine (1-18:1, 2-16:1) → H+ + palmitoleate + 1-acylglycerophosphocholine (18:1) | lipid particle | 3.1.1.3 | YKR089C | 22345606
PC phospholipase A2 (1-16:0, 2-18:1), lipid particle | H2O + phosphatidylcholine (1-16:0, 2-18:1) → H+ + oleate + 1-acylglycerophosphocholine (16:0) | lipid particle | 3.1.1.3 | YKR089C | 22345606
PC phospholipase A2 (1-16:1, 2-18:1), lipid particle | H2O + phosphatidylcholine (1-16:1, 2-18:1) → H+ + oleate + 1-acylglycerophosphocholine (16:1) | lipid particle | 3.1.1.3 | YKR089C | 22345606
PC phospholipase A2 (1-18:0, 2-18:1), lipid particle | H2O + phosphatidylcholine (1-18:0, 2-18:1) → H+ + oleate + 1-acylglycerophosphocholine (18:0) | lipid particle | 3.1.1.3 | YKR089C | 22345606
PC phospholipase A2 (1-18:1, 2-18:1), lipid particle | H2O + phosphatidylcholine (1-18:1, 2-18:1) → H+ + oleate + 1-acylglycerophosphocholine (18:1) | lipid particle | 3.1.1.3 | YKR089C | 22345606
PE phospholipase A2 (1-16:0, 2-16:1), lipid particle | H2O + phosphatidylethanolamine (1-16:0, 2-16:1) → H+ + palmitoleate + 1-acylglycerophosphoethanolamine (16:0) | lipid particle | 3.1.1.3 | YKR089C | 22345606
PE phospholipase A2 (1-16:1, 2-16:1), lipid particle | H2O + phosphatidylethanolamine (1-16:1, 2-16:1) → H+ + palmitoleate + 1-acylglycerophosphoethanolamine (16:1) | lipid particle | 3.1.1.3 | YKR089C | 22345606
PE phospholipase A2 (1-18:0, 2-16:1), lipid particle | H2O + phosphatidylethanolamine (1-18:0, 2-16:1) → H+ + palmitoleate + 1-acylglycerophosphoethanolamine (18:0) | lipid particle | 3.1.1.3 | YKR089C | 22345606
PE phospholipase A2 (1-18:1, 2-16:1), lipid particle | H2O + phosphatidylethanolamine (1-18:1, 2-16:1) → H+ + palmitoleate + 1-acylglycerophosphoethanolamine (18:1) | lipid particle | 3.1.1.3 | YKR089C | 22345606
PE phospholipase A2 (1-16:0, 2-18:1), lipid particle | H2O + phosphatidylethanolamine (1-16:0, 2-18:1) → H+ + oleate + 1-acylglycerophosphoethanolamine (16:0) | lipid particle | 3.1.1.3 | YKR089C | 22345606
PE phospholipase A2 (1-16:1, 2-18:1), lipid particle | H2O + phosphatidylethanolamine (1-16:1, 2-18:1) → H+ + oleate + 1-acylglycerophosphoethanolamine (16:1) | lipid particle | 3.1.1.3 | YKR089C | 22345606
PE phospholipase A2 (1-18:0, 2-18:1), lipid particle | H2O + phosphatidylethanolamine (1-18:0, 2-18:1) → H+ + oleate + 1-acylglycerophosphoethanolamine (18:0) | lipid particle | 3.1.1.3 | YKR089C | 22345606
PE phospholipase A2 (1-18:1, 2-18:1), lipid particle | H2O + phosphatidylethanolamine (1-18:1, 2-18:1) → H+ + oleate + 1-acylglycerophosphoethanolamine (18:1) | lipid particle | 3.1.1.3 | YKR089C | 22345606

Genes: YNR019W, YNL280C, YMR015C, YGL001C, YLR100W, YGR060W, YLR056W, YMR202W, YGL012W, YHR007C, YHR042W, YHR072W, YML008C, YGR175C, YHR190W, YDL052C, YKR089C, YOR245C, YKL140W, YLL012W, YBR204C, YMR313C, YCR068W

Subsystem: Steroid biosynthesis